B_producta (DriesClose/Validation-PaRMMoSaHN): 10-cis-heptadecenoyl-CoA degradation (yeast)
Organism: an organism or community that the file does not name
19 reactions and 1 gene.

- CoA + 3-Oxoadipyl-CoA → Acetyl-CoA + Succinyl-CoA in the cytosol. Succinyl-CoA:acetyl-CoA C-acyltransferase (EC 2.3.1.9, 2.3.1.16), encoded by OCPOBL_18985.
- Acetyl-CoA + Propionyl-CoA ⇌ CoA + 2-Methylacetoacetyl-CoA in the cytosol. acetyl-CoA:propanoyl-CoA 2-C-acetyltransferase (EC 2.3.1.9, 2.3.1.16), encoded by OCPOBL_18985.
- Acetyl-CoA + Butyryl-CoA ⇌ CoA + 3-Oxohexanoyl-CoA in the cytosol. butanoyl-CoA:acetyl-CoA C-butanoyltransferase (EC 2.3.1.9, 2.3.1.16), encoded by OCPOBL_18985.
- Acetyl-CoA + Octanoyl-CoA ⇌ CoA + 3-Oxodecanoyl-CoA in the cytosol. Octanoyl-CoA:acetyl-CoA C-acyltransferase (EC 2.3.1.9, 2.3.1.16), encoded by OCPOBL_18985.
- Acetyl-CoA + Myristoyl-CoA ⇌ CoA + 3-Oxopalmitoyl-CoA in the cytosol. myristoyl-CoA:acetylCoA C-myristoyltransferase (EC 2.3.1.9, 2.3.1.16), encoded by OCPOBL_18985.
- Acetyl-CoA + Decanoyl-CoA ⇌ CoA + 3-Oxododecanoyl-CoA in the cytosol. Decanoyl-CoA:acetyl-CoA C-acyltransferase (EC 2.3.1.9, 2.3.1.16), encoded by OCPOBL_18985.
- Acetyl-CoA + Hexanoyl-CoA ⇌ CoA + 3-Oxooctanoyl-CoA in the cytosol. Hexanoyl-CoA:acetyl-CoA C-acyltransferase (EC 2.3.1.9, 2.3.1.16), encoded by OCPOBL_18985.
- CoA + Benzoyl acetyl-CoA ⇌ H+ + Acetyl-CoA + Benzoyl-CoA in the cytosol. rxn03796 (EC 2.3.1.9, 2.3.1.16), encoded by OCPOBL_18985.
- Acetyl-CoA + Acyl-CoA ⇌ CoA + 3-Oxoacyl-CoA in the cytosol. Acyl-CoA:acetyl-CoA C-acyltransferase (EC 2.3.1.9, 2.3.1.16), encoded by OCPOBL_18985.
- Acetyl-CoA + Lauroyl-CoA ⇌ CoA + 3-Oxotetradecanoyl-CoA in the cytosol. Lauroyl-CoA:acetyl-CoA C-acyltransferase (EC 2.3.1.9, 2.3.1.16), encoded by OCPOBL_18985.
- Acetyl-CoA + OPC6-CoA ⇌ CoA + 3-Oxo-OPC8-CoA in the cytosol. rxn07681 (EC 2.3.1.9, 2.3.1.16), encoded by OCPOBL_18985.
- Acetyl-CoA + OPC4-CoA ⇌ CoA + 3-Oxo-OPC6-CoA in the cytosol. rxn07685 (EC 2.3.1.9, 2.3.1.16), encoded by OCPOBL_18985.
- Acetyl-CoA + (+)-7-Isojasmonic acid CoA ⇌ CoA + 3-Oxo-OPC4-CoA in the cytosol. rxn07689 (EC 2.3.1.9, 2.3.1.16), encoded by OCPOBL_18985.
- Acetyl-CoA + (4Z,7Z,10Z,13Z,16Z,19Z)-Docosahexaenoyl-CoA ⇌ CoA + (6Z,9Z,12Z,15Z,18Z,21Z)-3-Oxotetracosahexa-6,9,12,15,18,21-enoyl-CoA in the cytosol. rxn07727 (EC 2.3.1.9, 2.3.1.16), encoded by OCPOBL_18985.
- Acetyl-CoA + (4Z,7Z,10Z,13Z,16Z)-Docosapentaenoyl-CoA ⇌ CoA + (6Z,9Z,12Z,15Z,18Z)-3-Oxotetracosapenta-6,9,12,15,18-enoyl-CoA in the cytosol. rxn07743 (EC 2.3.1.9, 2.3.1.16), encoded by OCPOBL_18985.
- CoA + 7-Methyl-3-oxo-6-octenoyl-CoA ⇌ Acetyl-CoA + 5-Methylhex-4-enoyl-CoA in the cytosol. 7-methyl-3-oxo-6-octenoyl-CoA:acetyl-CoA C-acyltransferase (EC 2.3.1.9, 2.3.1.16), encoded by OCPOBL_18985.
- CoA + 5-Methyl-3-oxo-4-hexenoyl-CoA ⇌ H+ + Acetyl-CoA + Dimethylacryloyl-CoA in the cytosol. 3-methylcrotonyl-CoA:acetyl-CoA C-acyltransferase (EC 2.3.1.9, 2.3.1.16), encoded by OCPOBL_18985.
- CoA + 3alpha,7alpha-Dihydroxy-5beta-24-oxocholestanoyl-CoA → Propionyl-CoA + Chenodeoxyglycocholoyl-CoA in the cytosol. acetyl-CoA C-acyltransferase, putative / 3-ketoacyl-CoA thiolase, putative (EC 2.3.1.9, 2.3.1.16), encoded by OCPOBL_18985.
- CoA + 3-Oxostearoyl-CoA → H+ + Acetyl-CoA + Palmitoyl-CoA in the cytosol. 3-ketoacyl-CoA thiolase (EC 2.3.1.9, 2.3.1.16), encoded by OCPOBL_18985.